# Acarbose and validamycin biosynthesis - Methanoculleus bourgensis MS2
KEGG pathway mbg00525
Organism: Methanoculleus bourgensis MS2 (Prokaryotes > Archaea > Methanobacteriota > Methanoculleus)
Projected from a reference pathway through KEGG orthologs, so not all of it need apply to this organism.
Class: Metabolism > Biosynthesis of other secondary metabolites

[Reactions]
- D-Glucose 1-phosphate => dTDP-glucose. dTTP + D-Glucose 1-phosphate <=> Diphosphate + dTDP-glucose (R02328, EC 2.7.7.24). Catalysed by glucose-1-phosphate thymidylyltransferase: glmU1 (BN140_1430); UDP-N-acetylglucosamine diphosphorylase / glucose-1-phosphate thymidylyltransferase / UDP-N-acetylgalactosamine diphosphorylase / glucosamine-1-phosphate N-acetyltransferase / galactosamine-1-phosphate N-acetyltransferase: glmU2 (BN140_1431).
- dTDP-glucose => dTDP-4-oxo-6-deoxy-D-glucose. dTDP-glucose <=> dTDP-4-oxo-6-deoxy-D-glucose + H2O (R06513, EC 4.2.1.46). Catalysed by dTDP-glucose 4,6-dehydratase: BN140_1793.
